1357_or_mb1_mdr_rdr_dp_mb2_lib_bz_fix (JorgeAEP/JorgeEspejel_MasterThesis): Exchange and demand reactions
Organism: an organism or community that the file does not name
255 reactions.

Boundary reactions, extracellular space, both ways: 1,4-alpha-D-glucan; 2-Aminoethylphosphonate; 2-Dehydro-3-deoxy-D-gluconate; N 2 methyl 3 5 dinitrophenyl 4 methyl 3 5 dinitroaniline; 3,4-Dihydroxybenzoate; N N bis 3 5 dinitrotolyl amine; 3 Hydroxy 4 acetylthiobutanoic acid; 3-Methylbutanoic acid; 4-Hydroxy-benzyl alcohol; 4-Hydroxybenzaldehyde; 4-Hydroxybenzoate; 4-Hydroxyphenylacetate; 5-Aminopentanoate; 6 acetylthiohexanoic acid; L-alanine-L-glutamate; Acetate; Acetoacetate; Acetaldehyde; N-Acetyl-D-glucosamine; Cis-Aconitate; R Acetoin; Adenine; Adenosine; 2-Oxoglutarate; L-Alanine; L alaninylhistidine; L alaninylleucine; L alaninylthreonine; L alaninyltryptophan; Alginate 1 units of acetylated D mannuronate and 4 units ofL guluronate; Alginate 2 units of acetylated D mannuronate and 3 units ofL guluronate; Alginate 3 units of acetylated D mannuronate and 2 units ofL guluronate; Alginate 4 units of acetylated D mannuronate and one unit ofL guluronate; Alginate 5 units of D mannuronate completelly acetylated; Allantoin; Ampicillin; D Arabinose; Arbutin 6-phosphate; Arbutin; L-Arginine; L-Asparagine; Arsenite; Arsenate; L-Aspartate; Beta Alaninamide; Butyrate (n-C4:0); Butanesulfonate; Butanesulfonate; Benzoate; Calcium; L-Carnosine; Cadmium; Choline; Choline sulfate; Chorismate; Chsterol c; Citrate; Chloride; Chloramphenicol; CO2; Carbon monoxide; Co2+; Creatine cytosol; L-Carnitine; Creatinine; Cytosine; Copper; Cu+; Hydrogen cyanide; L-Cysteine; 2,3-dihydroxybenzoate; Deoxyadenosine; Decanoate (n-C10:0); Dodecanoate (n-C12:0); Dimmer of D mannuronate; Dimethyl sulfone; Ethanesulfonate; Ethanesulfonate; Ethanol; Formaldehyde; Fe2+; Iron (Fe3+); Fe(III)dicitrate; Iron III chelated mycobactin T; Ferrypyoverdine P putida KT2440 specific; Formate; D-Fructose; L-fuculose; Sn-Glycero-3-phosphocholine; Glycerophosphoglycerol; Glycerophosphoserine; D-Galactose; D-Galacturonate; D-Glucosamine; D-Glucose; D-Glucuronate; L-Glutamine; L-Glutamate; Glutarate; Glycine; Glycine betaine; Glycerol 3-phosphate; Glycerol; Glycolate; Glycol; L glycinylglutamine; L glycinylglutamate; Glycylglycine; L Glycinylmethionine; Glycylphenylalanine; L glycinylserine; Guanosine; Reduced glutathione; Guanine; Hydrogen; Hydrogen peroxide; H2O; Hydrogen sulfide; H+; Hexadecanoate (n-C16:0); Hexadecenoate (n-C16:1); Hexanesulfonate; Mercury charged 2; 3-[(3aS,4S,5R,7aS)-5-hydroxy-7a-methyl-1-oxo-octahydro-1H-indene-4-carboxylate; L-Histidine; L histidinylglycine; L histidinylhistidine; L-Homoserine; Heptanoate; Hexanoate (n-C6:0); Hypoxanthine; Isocitrate; L-Isoleucine; Indole 3 acetate; Indole; Myo-Inositol; Inosine; Isethionic acid; Isethionate; Potassium; D-Lactate; L-Lactate; L-Leucine; Leucylleucine; Linoleic acid (all cis C18:2) n-6; D-Lysine; L-Lysine; M-Xylene; L-Malate; D-Mannose.

Boundary reactions, extracellular space, both ways: D Mannuronate; Mycobactin T; Methanol; D-Methionine; L-Methionine; Magnesium; Manganese; D-Mannitol; Molybdate; Methanesulfonate; Sodium; Ammonium; Nickel; Nitrite; Nitrate; Nitric oxide; Nonanoate; Novobiocin; O2; Oxaloacetate; Octadecanoate (n-C18:0); Octadecenoate (n-C18:1); Octanoate (n-C8:0); D-Ornithine; Ornithine; Orotate; Oxalate; P-methyltoluene; Phenylacetic acid; Phenylethyl alcohol; Phenethylamine; Pentanesulfonate; L-Phenylalanine; 10 Phenyldecanoic acid; 7 Phenylheptanoic acid; 6 Phenylhexanoic acid; Protoheme; 9 Phenylnonanoic acid; 8 Phenyloctanoic acid; 5 phenylvaleric acid; Phosphate; (R)-Pantothenate; Propionate (n-C3:0); Propanoyl phosphate; Diphosphate; 1-Propanol; Beta 1 4 glycosidic 1 beta D mannuronic 4L guluronic acid; Beta 1 4 glycosidic 2 beta D mannuronic 3L guluronic acid; Beta 1 4 glycosidic 3 beta D mannuronic 2L guluronic acid; Beta 1 4 glycosidic 4 beta D mannuronic 1L guluronic acid; Prealginate KT2440 beta 1 4 linked copolymers of bL guluronic acid 5 units; L-Proline; L-Prolinylglycine; Pentanoate; Putrescine; Petroselaidic acid; Pyoverdine P putida specific; Pyruvate; D-Ribose; Salmochelin-S2; Salmochelin-S2-Fe-III; Salmochelin-S4; Salmochelin-S4-Fe-III; Selenate; L-Serine; Siroheme; Shikimate; Selenite; Sulfite; Sulfate; Spermidine; Staphyloferrin A; Sucrose; Sulfoacetate; Sulfoacetate; Taurine; Thiocyanate; L-Threonine; Thymine; Trimmer of D mannuronate; 2 4 6 Trinitrotoluene; Toluene; Alpha,alpha'-Trehalose 6-phosphate; Trehalose; L-Tryptophan; Thiosulfate; Tetradecanoate (n-C14:0); Tetradecenoate (n-C14:1); Tetracycline; L-Tyrosine; UMP; Uracil; Urate; Uridine; Vaccenic acid; D Valine; L-Valine; Vanillate; Xanthine; Xanthosine; Zinc.

Boundary reactions, cytosol, leaves the system: 2-Octaprenyl-6-hydroxyphenol; 4-Hydroxy-benzyl alcohol; Heme O C49H56FeN4O5; Molybdate.